Valine, leucine and isoleucine degradation in an organism or community that the file does not name
Subsystem of D2R18 (sirno/niche_expansion_data), a genome-scale metabolic model of an organism or community that the file does not name. It holds 6 reactions and 3 genes.
The model file names no subsystems; reactions are grouped by the subsystem or pathway that their identifiers have in BiGG, VMH, KEGG or MetaCyc, so a group may be only a fragment of its pathway.

1. 3-hydroxyacyl-CoA dehydratase (3-hydroxyisobutyryl-CoA) (mitochondria), EC 4.2.1.17
   H2O + 2-Methylprop-2-enoyl-CoA => (S)-3-Hydroxyisobutyryl-CoA  (cytosol)

2. 2 Methylprop 2 enoyl CoA  2 Methylbut 2 enoyl CoA, EC 4.2.1.17
   H2O + Trans-2-Methylbut-2-enoyl-CoA <=> (S)-3-Hydroxy-2-methylbutyryl-CoA  (cytosol)
   Genes: SEED_fig_6666666_289147_peg_1317

3. 3 hydroxyacyl CoA dehydrogenase  2 Methylacetoacetyl CoA, EC 1.1.1.35
   NAD+ + (S)-3-Hydroxy-2-methylbutyryl-CoA <=> H+ + NADH + 2-Methyl-3-acetoacetyl-CoA  (cytosol)

4. 2-Methylacetyl-CoA thiolase, EC 2.3.1.9
   CoA + 2-Methyl-3-acetoacetyl-CoA => Acetyl-CoA + Propanoyl-CoA  (cytosol)
   Genes: SEED_fig_6666666_289147_peg_3686

5. 2-oxoisovalerate dehydrogenase (acylating; 3-methyl-2-oxobutanoate), EC 1.2.1.25
   3-Methyl-2-oxobutanoate + CoA + NAD+ => CO2 + NADH + Isobutyryl-CoA  (cytosol)
   Genes: SEED_fig_6666666_289147_peg_594

6. 2-oxoisovalerate dehydrogenase (acylating; 3-methyl-2-oxopentanoate), EC 1.2.1.25
   (S)-3-Methyl-2-oxopentanoate + CoA + NAD+ => CO2 + NADH + 2-Methylbutanoyl-CoA  (cytosol)
   Genes: SEED_fig_6666666_289147_peg_594

Genes: SEED_fig_6666666_289147_peg_1317, SEED_fig_6666666_289147_peg_3686, SEED_fig_6666666_289147_peg_594